100886.328 (emmamglass/ProbioticsAndWomensHealth): Sulfur metabolism
Organism: Catenibacterium mitsuokai
3 reactions and 3 genes.
The model file names no subsystems; reactions are grouped by the subsystem or pathway that their identifiers have in BiGG, VMH, KEGG or MetaCyc, so a group may be only a fragment of its pathway.
The model names genes by KEGG entries, such as poa:CW731_04155. These are probably homologs, not this organism's own genes.

1. 3'-Phospho-5'-Adenylyl Sulfate 3'-Phosphohydrolase, EC 3.1.3.7
   H2O + 3-phosphoadenylylsulfate => Phosphate + APS  (cytosol)
   Genes: poa:CW731_04155 or ebm:SG0102_10080

2. Amp,Sulfite:Acceptor Oxidoreductase (Adenosine-5'-Phosphosulfate-Forming), EC 1.8.99.2
   APS + FADH2 => FAD + AMP + H+ + Sulfite  (cytosol)
   Genes: dgi:Desgi_1511

3. L-Homocysteine Hydrogen-Sulfide-Lyase (Deaminating; 2-Oxobutanoate-Forming), EC 4.4.1.2
   H2O + Homocysteine => NH3 + H+ + 2-Oxobutyrate + H2S  (cytosol)